# Chloroalkane and chloroalkene degradation - Pseudomonas fluorescens A506
KEGG pathway pfc00625
Organism: Pseudomonas fluorescens A506 (Prokaryotes > Bacteria > other Gammaproteobacteria > Pseudomonas)
Derived from the reference map by orthology, which does not show that the pathway is active here.
Class: Metabolism > Xenobiotics biodegradation and metabolism

Reactions:
* Formaldehyde => Formate. Formaldehyde + NAD+ + H2O <=> Formate + NADH + H+ (R00604, EC 1.2.1.46). Catalysed by glutathione-independent formaldehyde dehydrogenase: fdhA (PflA506_4943).
* trans-3-Chloro-2-propene-1-ol => trans-3-Chloroallyl aldehyde. trans-3-Chloro-2-propene-1-ol + NAD+ <=> trans-3-Chloroallyl aldehyde + NADH + H+ (R05233, EC 1.1.1.1). Catalysed by S-(hydroxymethyl)glutathione dehydrogenase / alcohol dehydrogenase: PflA506_1257; alcohol dehydrogenase: adhB (PflA506_1372).
* cis-3-Chloro-2-propene-1-ol => cis-3-Chloroallyl aldehyde. cis-3-Chloro-2-propene-1-ol + NAD+ <=> cis-3-Chloroallyl aldehyde + NADH + H+ (R05234, EC 1.1.1.1). Catalysed by S-(hydroxymethyl)glutathione dehydrogenase / alcohol dehydrogenase: PflA506_1257; alcohol dehydrogenase: adhB.
